AGORA2 Salmonella enterica subsp enterica serovar Montevideo str CT 02035318: Galactose metabolism
Organism: Salmonella enterica subsp enterica serovar Montevideo str CT 02035318
9 reactions and 9 genes.

1. galactonate dehydratase, EC 4.2.1.6
   D-Galactonate → 2-Dehydro-3-deoxy-D-galactonate + H2O  (cytosol)
   Genes: SEEM5318_RS20410

2. 2-dehydro-3-deoxygalactonokinase, EC 2.7.1.58
   2-Dehydro-3-deoxy-D-galactonate + ATP → 2-Dehydro-3-deoxy-D-galactonate 6-phosphate + ADP + H+  (cytosol)
   Genes: SEEM5318_RS20400

3. 2-dehydro-3-deoxy-6-phosphogalactonate aldolase, EC 4.1.2.21
   2-Dehydro-3-deoxy-D-galactonate 6-phosphate ⇌ Glyceraldehyde 3-phosphate + Pyruvate  (cytosol)
   Genes: SEEM5318_RS20405

4. Galactokinase, EC 2.7.1.6
   ATP + D-Galactose → ADP + D-galactopyranose 1-phosphate + H+  (cytosol)
   Genes: SEEM5318_RS05460

5. Galactose-1-Phosphate Uridylyltransferase, EC 2.7.7.10, 2.7.7.64
   D-galactopyranose 1-phosphate + H+ + UTP ⇌ Diphosphate + UDP-D-galactose(2-)  (cytosol)
   Genes: SEEM5318_RS05455

6. UDPglucose 4-Epimerase, EC 5.1.3.2
   UDPglucose ⇌ UDP-D-galactose(2-)  (cytosol)
   Genes: SEEM5318_RS05450

7. UDPglucose-Hexose-1-Phosphate Uridylyltransferase, EC 2.7.7.12
   D-galactopyranose 1-phosphate + UDPglucose ⇌ D-Glucose 1-phosphate + UDP-D-galactose(2-)  (cytosol)

8. UTP-Glucose-1-Phosphate Uridylyltransferase, EC 2.7.7.9
   D-Glucose 1-phosphate + H+ + UTP ⇌ Diphosphate + UDPglucose  (cytosol)
   Genes: SEEM5318_RS15490 or SEEM5318_RS18875

9. Galactitol-1-phosphate dehydrogenase, EC 1.1.1.251
   Galactitol 1-phosphate + NAD+ ⇌ H+ + NADH + D-Tagatose 6-phosphate  (cytosol)
   Genes: SEEM5318_RS06635